One subsystem of AGORA2 Acinetobacter baumannii WC A 694, a genome-scale metabolic model of Acinetobacter baumannii WC A 694, version 2.01: 11 reactions and 16 genes.

- L-Aspartate 4-semialdehyde + Pyruvate <-> 4-hydroxy-tetrahydrodipicolinate + H2O + H+ in the cytosol. 4-hydroxy-tetrahydrodipicolinate synthase, encoded by 903925.3.1556.peg or 903925.3.87.peg.
- 4-hydroxy-tetrahydrodipicolinate + H+ + NADH <-> H2O + NAD+ + 2,3,4,5-Tetrahydrodipicolinate in the cytosol. 4-hydroxy-tetrahydrodipicolinate reductase, encoded by 903925.3.22.peg.
- LL-2,6-Diaminoheptanedioate + 2-Oxoglutarate <-> L-glutamate + H2O + H+ + 2,3,4,5-Tetrahydrodipicolinate in the cytosol. L,L-diaminopimelate aminotransferase (EC 2.6.1.83), encoded by 903925.3.2276.peg.
- 2-Oxoglutarate + N6-Acetyl-LL-2,6-diaminoheptanedioate <-> N Acetyl L 2 amino 6 oxopimelate + L-glutamate in the cytosol. Acetyl-L,L-diaminopimelate aminotransferase (EC 2.6.1.-), encoded by 903925.3.2130.peg or 903925.3.3531.peg or 903925.3.3747.peg.
- 2-Oxoglutarate + N-Succinyl-LL-2,6-diaminoheptanedioate <-> L-glutamate + N-Succinyl-2-L-amino-6-oxoheptanedioate in the cytosol. succinyldiaminopimelate transaminase (EC 2.6.1.17), encoded by 903925.3.2381_9.peg.
- H2O + Succinyl-CoA + 2,3,4,5-Tetrahydrodipicolinate -> CoA + N-Succinyl-2-L-amino-6-oxoheptanedioate in the cytosol. tetrahydrodipicolinate succinylase (EC 2.3.1.117), encoded by 903925.3.3514.peg.
- H2O + N6-Acetyl-LL-2,6-diaminoheptanedioate <-> LL-2,6-Diaminoheptanedioate + Acetate in the cytosol. N-acetyl-L,L-diaminopimelate deacetylase (EC 3.5.1.47), encoded by 903925.3.3575_17.peg.
- LL-2,6-Diaminoheptanedioate <-> meso-2,6-Diaminoheptanedioate in the cytosol. diaminopimelate epimerase (EC 5.1.1.7), encoded by ACINWCA694_RS22305.
- meso-2,6-Diaminoheptanedioate + H+ -> CO2 + L-lysine in the cytosol. diaminopimelate decarboxylase (EC 4.1.1.20), encoded by 903925.3.257_21.peg or 903925.3.2576_22.peg or 903925.3.2838_22.peg.
- L-lysine <-> (3S)-3,6-Diaminohexanoate in the cytosol. Lysine 2,3-aminomutase (EC 5.4.3.2), encoded by ACINWCA694_RS21445.
- H2O + N-Succinyl-LL-2,6-diaminoheptanedioate -> LL-2,6-Diaminoheptanedioate + Succinate in the cytosol. succinyl-diaminopimelate desuccinylase (EC 3.5.1.18), encoded by 903925.3.225.peg.

Genes: 903925.3.2276.peg, 903925.3.22.peg, 903925.3.1556.peg, 903925.3.87.peg, 903925.3.2130.peg, 903925.3.3531.peg, 903925.3.3747.peg, 903925.3.3575_17.peg, 903925.3.257_21.peg, 903925.3.2576_22.peg, 903925.3.2838_22.peg, ACINWCA694_RS22305, ACINWCA694_RS21445, 903925.3.225.peg, 903925.3.2381_9.peg, 903925.3.3514.peg

Subsystem: Lysine metabolism